One subsystem of Lactobacillus plantarum 90sk (Tjmoutinho/Lactobacillus), a genome-scale metabolic model of Lactiplantibacillus plantarum: 4 reactions and 4 genes.
The model file names no subsystems; reactions are grouped by the subsystem or pathway that their identifiers have in BiGG, VMH, KEGG or MetaCyc, so a group may be only a fragment of its pathway.

reaction | equation | compartment | EC | gene rule | PMID
N-Acetyl-beta-alanine amidohydrolase | H2O + N-Acetyl-beta-alanine ⇌ Acetate + beta-Alanine | cytosol | 3.5.1.21 | 1590__SBML_DOTKSBML_DOT__peg_._3093 | -
3-aminopropanal:NAD+ oxidoreductase | NADH + 2 H+ + beta-Alanine ⇌ H2O + NAD + 3-Aminopropanal | cytosol | 1.2.1.-, 1.2.1.19, 1.2.1.3 | 1590__SBML_DOTKSBML_DOT__peg_._2149 | -
beta-alanyl-CoA ammonia-lyase (acryloyl-CoA-forming) | beta-Alanyl-CoA ⇌ NH3 + Acrylyl-CoA | cytosol | 4.3.1.6 | 1590__SBML_DOTKSBML_DOT__peg_._1139 | -
L-aspartate 1-carboxy-lyase (beta-alanine-forming) | L-Aspartate + H+ → CO2 + beta-Alanine | cytosol | 4.1.1.11, 4.1.1.15 | 1590__SBML_DOTKSBML_DOT__peg_._1826 | -

Subsystem: beta-Alanine metabolism